Metabolic pathways - Streptomyces cavourensis (part 8 of 9)
KEGG pathway scav01100
Organism: Streptomyces cavourensis (Prokaryotes > Bacteria > Actinomycetota > Streptomyces)
Derived from the reference map by orthology, which does not show that the pathway is active here.

Further reactions
UDP-N-acetylmuramoyl-L-alanyl-D-glutamyl-6-carboxy-L-lysyl-D-alanyl-D-alanine <=> Undecaprenyl-diphospho-N-acetylmuramoyl-L-alanyl-D-glutamyl-meso-2,6-diaminopimeloyl-D-alanyl-D-alanine. UDP-N-acetylmuramoyl-L-alanyl-D-glutamyl-6-carboxy-L-lysyl-D-alanyl-D-alanine + di-trans,poly-cis-Undecaprenyl phosphate <=> UMP + Undecaprenyl-diphospho-N-acetylmuramoyl-L-alanyl-D-glutamyl-meso-2,6-diaminopimeloyl-D-alanyl-D-alanine (R05630, EC 2.7.8.13). Catalysed by phospho-N-acetylmuramoyl-pentapeptide-transferase: CVT27_07115.
Undecaprenyl-diphospho-N-acetylmuramoyl-L-alanyl-D-glutamyl-meso-2,6-diaminopimeloyl-D-alanyl-D-alanine <=> Undecaprenyl-diphospho-N-acetylmuramoyl-(N-acetylglucosamine)-L-alanyl-D-glutamyl-meso-2,6-diaminopimeloyl-D-alanyl-D-alanine. Undecaprenyl-diphospho-N-acetylmuramoyl-L-alanyl-D-glutamyl-meso-2,6-diaminopimeloyl-D-alanyl-D-alanine + UDP-N-acetyl-alpha-D-glucosamine <=> Undecaprenyl-diphospho-N-acetylmuramoyl-(N-acetylglucosamine)-L-alanyl-D-glutamyl-meso-2,6-diaminopimeloyl-D-alanyl-D-alanine + UDP (R05032, EC 2.4.1.227). Catalysed by UDP-N-acetylglucosamine--N-acetylmuramyl-(pentapeptide) pyrophosphoryl-undecaprenol N-acetylglucosamine transferase: murG (CVT27_07100).
Sucrose <=> D-Glucose + D-Fructose. Sucrose + H2O <=> D-Fructose + D-Glucose (R00801, EC 3.2.1.20). Catalysed by alpha-glucosidase: CVT27_00305, CVT27_03595, CVT27_07785.
UDP-glucose <=> alpha,alpha'-Trehalose 6-phosphate. UDP-glucose + alpha-D-Glucose 6-phosphate <=> UDP + alpha,alpha'-Trehalose 6-phosphate (R02737, EC 2.4.1.15). Catalysed by trehalose 6-phosphate synthase: CVT27_18725.
alpha,alpha'-Trehalose 6-phosphate <=> alpha,alpha-Trehalose. alpha,alpha'-Trehalose 6-phosphate + H2O <=> alpha,alpha-Trehalose + Orthophosphate (R02778, EC 3.1.3.12). Catalysed by trehalose 6-phosphate phosphatase: otsB (CVT27_18720).
Cellulose <=> Cellobiose. Cellulose + H2O <=> Cellulose + Cellobiose (R02886, EC 3.2.1.91). Catalysed by cellulose 1,4-beta-cellobiosidase: CVT27_32065.
Cellobiose <=> D-Glucose. Cellobiose + H2O <=> 2 D-Glucose (R00306, EC 3.2.1.21). Catalysed by beta-glucosidase: CVT27_08730, CVT27_19285, CVT27_25020; beta-glucosidase: CVT27_10540, CVT27_18815, CVT27_25015, CVT27_27645, CVT27_30930.
Cellulose <=> Cellodextrin. Cellulose + H2O <=> Cellulose + Cellodextrin (R11307, EC 3.2.1.4). Catalysed by endoglucanase: CVT27_10720, CVT27_22520, CVT27_24170, CVT27_28035.
Cellodextrin <=> Cellobiose. Cellodextrin + (n-2) H2O <=> (n-2) D-Glucose + Cellobiose (R02887, EC 3.2.1.21). Catalysed by beta-glucosidase: CVT27_08730, CVT27_19285, CVT27_25020; beta-glucosidase: CVT27_10540, CVT27_18815, CVT27_25015, CVT27_27645, CVT27_30930.
Cellodextrin <=> Cellobiose (R11308, EC 3.2.1.4, 3.2.1.91). Catalysed by endoglucanase: CVT27_10720, CVT27_22520, CVT27_24170, CVT27_28035; cellulose 1,4-beta-cellobiosidase: CVT27_32065.
beta-D-Glucoside <=> D-Glucose. beta-D-Glucoside + H2O <=> D-Glucose + ROH (R03527, EC 3.2.1.21). Catalysed by beta-glucosidase: CVT27_08730, CVT27_19285, CVT27_25020; beta-glucosidase: CVT27_10540, CVT27_18815, CVT27_25015, CVT27_27645, CVT27_30930.
D-Glucuronolactone <=> D-Glucarate. D-Glucuronolactone + NAD+ + 2 H2O <=> D-Glucarate + NADH + H+ (R02957, EC 1.2.1.3). Catalysed by aldehyde dehydrogenase (NAD+): CVT27_03880, CVT27_05155, CVT27_08395, CVT27_09785, CVT27_14080, CVT27_21740.
5-Dehydro-4-deoxy-D-glucarate <=> 2,5-Dioxopentanoate. 5-Dehydro-4-deoxy-D-glucarate <=> 2,5-Dioxopentanoate + H2O + CO2 (R02279, EC 4.2.1.41). Catalysed by 5-dehydro-4-deoxyglucarate dehydratase: kdgD (CVT27_01305).
O-Succinyl-L-homoserine <=> 2-Oxobutanoate. O-Succinyl-L-homoserine + H2O <=> 2-Oxobutanoate + Succinate + Ammonia (R00999, EC 2.5.1.48). Catalysed by cystathionine gamma-synthase: CVT27_21900.
O-Succinyl-L-homoserine <=> L-Homocysteine. O-Succinyl-L-homoserine + Hydrogen sulfide <=> L-Homocysteine + Succinate (R01288, EC 2.5.1.48). Catalysed by cystathionine gamma-synthase: CVT27_21900.
Indole-3-acetaldehyde <=> Indole-3-acetate. Indole-3-acetaldehyde + NAD+ + H2O <=> Indole-3-acetate + NADH + H+ (R02678, EC 1.2.1.3). Catalysed by aldehyde dehydrogenase (NAD+): CVT27_03880, CVT27_05155, CVT27_08395, CVT27_09785, CVT27_14080, CVT27_21740.
(Indol-3-yl)acetamide <=> Indole-3-acetate. (Indol-3-yl)acetamide + H2O <=> Indole-3-acetate + Ammonia (R03096, EC 3.5.1.4). Catalysed by amidase: CVT27_28695.
L-Formylkynurenine <=> Formylanthranilate. L-Formylkynurenine + H2O <=> Formylanthranilate + L-Alanine (R03936, EC 3.7.1.3). Catalysed by kynureninase: kynU.
Anthranilate <=> L-Kynurenine. L-Kynurenine + H2O <=> Anthranilate + L-Alanine (R00987, EC 3.7.1.3). Catalysed by kynureninase: kynU.
3-Hydroxyanthranilate <=> Cinnavalininate. 2 3-Hydroxyanthranilate + 4 Oxygen <=> Cinnavalininate + 2 Superoxide + 2 Hydrogen peroxide + 2 H+ (R02670, EC 1.11.1.21, 1.11.1.6). Catalysed by catalase: CVT27_01445, CVT27_23175, CVT27_25095, CVT27_28155; catalase-peroxidase: katG.
Nicotinate D-ribonucleotide <=> Nicotinate. Nicotinate D-ribonucleotide + Diphosphate + ADP + Orthophosphate <=> Nicotinate + 5-Phospho-alpha-D-ribose 1-diphosphate + ATP + H2O + H+ (R01724, EC 6.3.4.21). Catalysed by nicotinate phosphoribosyltransferase: CVT27_11140.
Nicotinate <=> Nicotinamide. Nicotinamide + H2O <=> Nicotinate + Ammonia (R01268, EC 3.5.1.19). Catalysed by nicotinamidase/pyrazinamidase: CVT27_11145.
Nicotinate D-ribonucleotide <=> Deamino-NAD+. Deamino-NAD+ + H2O <=> AMP + Nicotinate D-ribonucleotide (R03004, EC 3.6.1.22). Catalysed by NAD+ diphosphatase: CVT27_23055.
Nicotinate D-ribonucleotide <=> Nicotinate D-ribonucleoside. Nicotinate D-ribonucleotide + H2O <=> Nicotinate D-ribonucleoside + Orthophosphate (R03346, EC 3.1.3.5). Catalysed by 5'-nucleotidase: CVT27_17930; 5'-nucleotidase: CVT27_10735.
Nicotinate D-ribonucleoside <=> Nicotinate. Nicotinate D-ribonucleoside + Orthophosphate <=> Nicotinate + alpha-D-Ribose 1-phosphate + H+ (R02295, EC 2.4.2.1). Catalysed by purine-nucleoside phosphorylase: CVT27_21760.
NAD+ <=> NADP+. ATP + NAD+ <=> ADP + NADP+ (R00104, EC 2.7.1.23). Catalysed by NAD+ kinase: CVT27_05615.
NAD+ <=> Nicotinamide. NAD+ + Histone N6-acetyl-L-lysine + H2O <=> Nicotinamide + Histone-L-lysine + O-Acetyl-ADP-ribose + H+ (R10633, EC 2.3.1.286). Catalysed by NAD-dependent protein deacetylase/lipoamidase: CVT27_28945.
NAD+ <=> Nicotinamide. NAD+ + Protein N6-acetyl-L-lysine + H2O <=> Nicotinamide + Protein lysine + O-Acetyl-ADP-ribose + H+ (R10634, EC 2.3.1.286). Catalysed by NAD-dependent protein deacetylase/lipoamidase: CVT27_28945.
dGDP <=> dGTP. dGTP + Pyruvate <=> dGDP + Phosphoenolpyruvate (R01858, EC 2.7.1.40). Catalysed by pyruvate kinase: pyk.
dGDP <=> dGMP. ATP + dGMP <=> ADP + dGDP (R02090, EC 2.7.4.8). Catalysed by guanylate kinase: CVT27_03940, CVT27_14485.
dCDP <=> dCMP. ATP + dCMP <=> ADP + dCDP (R01665, EC 2.7.4.25). Catalysed by CMP/dCMP kinase: CVT27_05440.
Links Enzyme N6-(lipoyl)lysine + 4-Methyl-2-oxopentanoate and [Dihydrolipoyllysine-residue (2-methylpropanoyl)transferase] S-(3-methylbutanoyl)dihydrolipoyllysine. 4-Methyl-2-oxopentanoate + Enzyme N6-(lipoyl)lysine <=> [Dihydrolipoyllysine-residue (2-methylpropanoyl)transferase] S-(3-methylbutanoyl)dihydrolipoyllysine + CO2 (R01702, EC 1.2.4.4). Catalysed by 2-oxoisovalerate dehydrogenase E1 component subunit alpha: pdhA; 2-oxoisovalerate dehydrogenase E1 component subunit beta: CVT27_15975, CVT27_16065.
L-Alanine <=> Pyruvate. L-Alanine + NAD+ + H2O <=> Pyruvate + Ammonia + NADH + H+ (R00396, EC 1.4.1.1). Catalysed by alanine dehydrogenase: ald (CVT27_05515).
L-Alanine <=> L-Aspartate. L-Aspartate <=> L-Alanine + CO2 (R00397, EC 4.1.1.12). Catalysed by aspartate 4-decarboxylase: CVT27_10565.
L-Alanine <=> D-Alanine (R00401, EC 5.1.1.1). Catalysed by alanine racemase: CVT27_21010.
L-Citrulline <=> L-Arginine. L-Arginine + H2O <=> L-Citrulline + Ammonia (R00552, EC 3.5.3.6). Catalysed by arginine deiminase: CVT27_24640, CVT27_27030.
4-Guanidinobutanamide <=> 4-Guanidinobutanoate. 4-Guanidinobutanamide + H2O <=> 4-Guanidinobutanoate + Ammonia (R03180, EC 3.5.1.4). Catalysed by amidase: CVT27_28695.
4-Guanidinobutanoate <=> 4-Aminobutanoate. L-Arginine + 4-Aminobutanoate <=> L-Ornithine + 4-Guanidinobutanoate (R01989, EC 2.1.4.1). Catalysed by glycine amidinotransferase: CVT27_08725.
D-Arginine <=> 5-Guanidino-2-oxopentanoate. D-Arginine + H2O + Oxygen <=> 5-Guanidino-2-oxopentanoate + Ammonia + Hydrogen peroxide (R02923, EC 1.4.3.3). Catalysed by D-amino-acid oxidase: CVT27_29905.
Indole <=> L-Tryptophan. L-Serine + Indole <=> L-Tryptophan + H2O (R00674, EC 4.2.1.20). Catalysed by tryptophan synthase alpha chain: CVT27_06845; tryptophan synthase beta chain: trpB.
Pyridoxal phosphate <=> Pyridoxamine phosphate. Pyridoxamine phosphate + H2O + Oxygen <=> Pyridoxal phosphate + Ammonia + Hydrogen peroxide (R00277, EC 1.4.3.5). Catalysed by pyridoxamine 5'-phosphate oxidase: pdxH, CVT27_19990.
D-Gluconic acid <=> 6-Phospho-D-gluconate. ATP + D-Gluconic acid <=> ADP + 6-Phospho-D-gluconate (R01737, EC 2.7.1.12). Catalysed by gluconokinase: CVT27_05010.
O-Phospho-L-serine <=> L-Cysteine. O-Phospho-L-serine + Hydrogen sulfide <=> L-Cysteine + Orthophosphate (R07274, EC 2.5.1.47). Catalysed by cysteine synthase: CVT27_02005.
O-Phospho-L-serine <=> S-Sulfo-L-cysteine. O-Phospho-L-serine + Thiosulfate <=> S-Sulfo-L-cysteine + Orthophosphate (R12092, EC 2.8.5.1). Catalysed by S-sulfo-L-cysteine synthase (3-phospho-L-serine-dependent): CVT27_24660.
Tryptamine <=> Indole-3-acetaldehyde. Tryptamine + H2O + Oxygen <=> Indole-3-acetaldehyde + Ammonia + Hydrogen peroxide (R02173, EC 1.4.3.4). Catalysed by monoamine oxidase: CVT27_09790.
3-Hydroxy-9,10-secoandrosta-1,3,5(10)-triene-9,17-dione <=> 3,4-Dihydroxy-9,10-secoandrosta-1,3,5(10)-triene-9,17-dione. 3-Hydroxy-9,10-secoandrosta-1,3,5(10)-triene-9,17-dione + Reduced FMN + Oxygen <=> 3,4-Dihydroxy-9,10-secoandrosta-1,3,5(10)-triene-9,17-dione + FMN + H2O (R09819, EC 1.14.14.12). Catalysed by 3-hydroxy-9,10-secoandrosta-1,3,5(10)-triene-9,17-dione monooxygenase reductase component: CVT27_18185, CVT27_19825.
3-[(3aS,4S,7aS)-7a-Methyl-1,5-dioxo-octahydro-1H-inden-4-yl]propanoate <=> 3-[(3aS,4S,7aS)-7a-Methyl-1,5-dioxo-octahydro-1H-inden-4-yl]propanoyl-CoA. ATP + 3-[(3aS,4S,7aS)-7a-Methyl-1,5-dioxo-octahydro-1H-inden-4-yl]propanoate + CoA <=> AMP + Diphosphate + 3-[(3aS,4S,7aS)-7a-Methyl-1,5-dioxo-octahydro-1H-inden-4-yl]propanoyl-CoA (R10769, EC 6.2.1.41). Catalysed by HIP---CoA ligase: CVT27_20050.
Thymine <=> Thymidine. Thymidine + Orthophosphate <=> Thymine + 2-Deoxy-D-ribose 1-phosphate (R01570, EC 2.4.2.4). Catalysed by thymidine phosphorylase: CVT27_21620.
Thymidine <=> dTMP. ATP + Thymidine <=> ADP + dTMP (R01567, EC 2.7.1.21). Catalysed by thymidine kinase: CVT27_26505.
dTTP <=> dTMP. dTTP + H2O <=> dTMP + Diphosphate (R11323, EC 3.6.1.-). Catalysed by nucleoside triphosphate pyrophosphatase: CVT27_21795.
Thymidine <=> dTMP. dTMP + H2O <=> Thymidine + Orthophosphate (R01569, EC 3.1.3.5). Catalysed by 5'-nucleotidase: CVT27_17930; 5'-nucleotidase: CVT27_10735.
7,8-Diaminononanoate <=> 8-Amino-7-(carboxyamino)nonanoate. 7,8-Diaminononanoate + CO2 <=> 8-Amino-7-(carboxyamino)nonanoate (R12933, EC 6.3.3.3). Catalysed by dethiobiotin synthetase: CVT27_03055.
3-Hydroxypimeloyl-CoA <=> 3-Oxopimeloyl-CoA. 3-Hydroxypimeloyl-CoA + NAD+ <=> 3-Oxopimeloyl-CoA + NADH + H+ (R05305, EC 1.1.1.35). Catalysed by 3-hydroxyacyl-CoA dehydrogenase / enoyl-CoA hydratase / 3-hydroxybutyryl-CoA epimerase: CVT27_29870.
3-Oxopimeloyl-CoA <=> Glutaryl-CoA. 3-Oxopimeloyl-CoA + CoA <=> Glutaryl-CoA + Acetyl-CoA (R05586, EC 2.3.1.16). Catalysed by acetyl-CoA acyltransferase: CVT27_06740, CVT27_08430, CVT27_08235, CVT27_27345.
Biotin <=> Biotinyl-5'-AMP. ATP + Biotin <=> Diphosphate + Biotinyl-5'-AMP (R01074, EC 6.3.4.15). Catalysed by BirA family transcriptional regulator, biotin operon repressor / biotin---[acetyl-CoA-carboxylase] ligase: CVT27_21815.
Biotinyl-5'-AMP <=> Holo-[carboxylase]. Biotinyl-5'-AMP + Apo-[carboxylase] <=> AMP + Holo-[carboxylase] (R05145, EC 6.3.4.15). Catalysed by BirA family transcriptional regulator, biotin operon repressor / biotin---[acetyl-CoA-carboxylase] ligase: CVT27_21815.
Urea <=> HCO3-. Urea + 2 H2O <=> HCO3- + 2 Ammonia (R13420, EC 3.5.1.5). Catalysed by urease subunit alpha: CVT27_02985, ureC (CVT27_30660); urease subunit beta: CVT27_02990, CVT27_30655; urease subunit gamma: CVT27_02995, CVT27_30645.
HCO3- <=> CO2. HCO3- + H+ <=> CO2 + H2O (R10092, EC 4.2.1.1). Catalysed by carbonic anhydrase: CVT27_07145, CVT27_14360, CVT27_29915.
ADP-glucose <=> alpha-Maltose 1-phosphate. ADP-glucose + D-Glucose 1-phosphate <=> ADP + alpha-Maltose 1-phosphate (R11530, EC 2.4.1.342). Catalysed by alpha-maltose-1-phosphate synthase: CVT27_09555.
alpha-Maltose 1-phosphate <=> Amylose. alpha-Maltose 1-phosphate + Amylose(n) <=> Orthophosphate + Amylose(n+2) (R09994, EC 2.4.99.16). Catalysed by starch synthase (maltosyl-transferring): CVT27_24290.
Starch <=> Dextrin. Starch <=> Dextrin + Maltose (R02112, EC 3.2.1.1). Catalysed by alpha-amylase: CVT27_07775; maltose alpha-D-glucosyltransferase / alpha-amylase: treS (CVT27_24285).
Maltodextrin <=> Maltose. Maltodextrin + H2O <=> Maltose (R11262, EC 3.2.1.1). Catalysed by alpha-amylase: CVT27_07775; maltose alpha-D-glucosyltransferase / alpha-amylase: treS.
Maltose <=> D-Glucose. Maltose + H2O <=> 2 D-Glucose (R00028, EC 3.2.1.20). Catalysed by alpha-glucosidase: CVT27_00305, CVT27_03595, CVT27_07785.
Maltose <=> alpha,alpha-Trehalose (R01557, EC 5.4.99.16). Catalysed by maltose alpha-D-glucosyltransferase / alpha-amylase: treS.
Maltose <=> D-Glucose. Amylose + n D-Glucose <=> n Maltose (R05196, EC 2.4.1.25). Catalysed by 4-alpha-glucanotransferase: malQ.
Maltose <=> alpha-Maltose 1-phosphate. ATP + Maltose <=> ADP + alpha-Maltose 1-phosphate (R09945, EC 2.7.1.175). Catalysed by maltokinase: CVT27_24280.
4a-Hydroxytetrahydrobiopterin <=> Dihydrobiopterin. 4a-Hydroxytetrahydrobiopterin <=> Dihydrobiopterin + H2O (R04734, EC 4.2.1.96). Catalysed by 4a-hydroxytetrahydrobiopterin dehydratase: CVT27_19535, CVT27_29235.
Naringenin <=> Naringenin 7-O-beta-D-glucoside. Naringenin 7-O-beta-D-glucoside + H2O <=> Naringenin + beta-D-Glucose (R13081, EC 3.2.1.21). Catalysed by beta-glucosidase: CVT27_08730, CVT27_19285, CVT27_25020; beta-glucosidase: CVT27_10540, CVT27_18815, CVT27_25015, CVT27_27645, CVT27_30930.
Tyramine <=> 4-Hydroxyphenylacetaldehyde. Tyramine + H2O + Oxygen <=> 4-Hydroxyphenylacetaldehyde + Ammonia + Hydrogen peroxide (R02382, EC 1.4.3.4). Catalysed by monoamine oxidase: CVT27_09790.
L-2,4-Diaminobutanoate <=> 1,3-Diaminopropane. L-2,4-Diaminobutanoate <=> 1,3-Diaminopropane + CO2 (R07650, EC 4.1.1.86). Catalysed by L-2,4-diaminobutyrate decarboxylase: CVT27_06625, CVT27_10475, CVT27_28770.
Ectoine <=> 5-Hydroxyectoine. Ectoine + 2-Oxoglutarate + Oxygen <=> 5-Hydroxyectoine + Succinate + CO2 (R08050, EC 1.14.11.55). Catalysed by ectoine hydroxylase: thpD (CVT27_06035).
(S)-4-Hydroxymandelonitrile <=> Dhurrin. Dhurrin + H2O <=> (S)-4-Hydroxymandelonitrile + beta-D-Glucose (R10035, EC 3.2.1.21). Catalysed by beta-glucosidase: CVT27_08730, CVT27_19285, CVT27_25020; beta-glucosidase: CVT27_10540, CVT27_18815, CVT27_25015, CVT27_27645, CVT27_30930.
Sphinganine <=> Dihydroceramide. Dihydroceramide + H2O <=> Fatty acid + Sphinganine (R06518, EC 3.5.1.23). Catalysed by neutral ceramidase: CVT27_02475.
Phytosphingosine <=> Phytoceramide. Phytoceramide + H2O <=> Fatty acid + Phytosphingosine (R06528, EC 3.5.1.23). Catalysed by neutral ceramidase: CVT27_02475.
N-Acylsphingosine <=> Glucosylceramide. Glucosylceramide + H2O <=> D-Glucose + N-Acylsphingosine (R01498, EC 3.2.1.45). Catalysed by glucosylceramidase: CVT27_00195.
Reduced FMN <=> FMN. Reduced FMN + NADP+ <=> FMN + NADPH + H+ (R05706, EC 1.5.1.38). Catalysed by FMN reductase: ssuE, CVT27_15780.
Reduced FMN <=> Prenylated FMNH2. Dimethylallyl phosphate + Reduced FMN <=> Prenylated FMNH2 + Orthophosphate (R11225, EC 2.5.1.129). Catalysed by flavin prenyltransferase: CVT27_13395.
Formaldehyde <=> Formate. Formaldehyde + NAD+ + H2O <=> Formate + NADH + H+ (R00604, EC 1.2.1.46). Catalysed by glutathione-independent formaldehyde dehydrogenase: CVT27_01415.
S-(Hydroxymethyl)glutathione <=> S-Formylglutathione. S-(Hydroxymethyl)glutathione + NAD+ <=> S-Formylglutathione + NADH + H+ (R06983, EC 1.1.1.284). Catalysed by S-(hydroxymethyl)glutathione dehydrogenase / alcohol dehydrogenase: CVT27_05150, CVT27_08220.
(GalNAc)2 (GlcA)1 (S)2 <=> DWA-2. G12336 + H2O <=> DWA-2 + N-Acetylgalactosamine 4-sulfate (R07825, EC 3.2.1.35). Catalysed by hyaluronoglucosaminidase: CVT27_09855.
dTDP-3-amino-2,3,6-trideoxy-4-keto-D-glucose <=> dTDP-3-amino-2,3,6-trideoxy-C-methyl-D-erythro-hexopyranos-4-ulose. dTDP-3-amino-2,3,6-trideoxy-4-keto-D-glucose + S-Adenosyl-L-methionine <=> dTDP-3-amino-2,3,6-trideoxy-C-methyl-D-erythro-hexopyranos-4-ulose + S-Adenosyl-L-homocysteine (R06627). Catalysed by methylation protein EvaC: CVT27_24470.
Dopamine <=> 3,4-Dihydroxyphenylacetaldehyde. Dopamine + H2O + Oxygen <=> 3,4-Dihydroxyphenylacetaldehyde + Ammonia + Hydrogen peroxide (R04300, EC 1.4.3.4). Catalysed by monoamine oxidase: CVT27_09790.
3-Methoxytyramine <=> 3-Methoxy-4-hydroxyphenylacetaldehyde. 3-Methoxytyramine + H2O + Oxygen <=> 3-Methoxy-4-hydroxyphenylacetaldehyde + Hydrogen peroxide + Ammonia (R04890, EC 1.4.3.4). Catalysed by monoamine oxidase: CVT27_09790.
5-Oxoproline <=> L-Glutamate. ATP + 5-Oxoproline + 2 H2O <=> ADP + Orthophosphate + L-Glutamate (R00251, EC 3.5.2.9). Catalysed by 5-oxoprolinase (ATP-hydrolysing): CVT27_03670; 5-oxoprolinase (ATP-hydrolysing) subunit A: CVT27_18940.
Propanoate <=> Propanoyl-CoA. ATP + Propanoate + CoA <=> ADP + Orthophosphate + Propanoyl-CoA (R00920, EC 6.2.1.13). Catalysed by acetate---CoA ligase (ADP-forming): CVT27_19920.
Propanoate <=> Propanoyl-CoA. ATP + Propanoate + CoA <=> AMP + Diphosphate + Propanoyl-CoA (R00925, EC 6.2.1.1). Catalysed by acetyl-CoA synthetase: acs, CVT27_19885, CVT27_28065.
Propanoate <=> Propanoyl phosphate. ATP + Propanoate <=> ADP + Propanoyl phosphate (R01353, EC 2.7.2.1). Catalysed by acetate kinase: CVT27_24240.
D-Tagatose 6-phosphate <=> D-Tagatose 1,6-bisphosphate. D-Tagatose 6-phosphate + ATP <=> D-Tagatose 1,6-bisphosphate + ADP (R03236, EC 2.7.1.11). Catalysed by ATP-dependent phosphofructokinase / diphosphate-dependent phosphofructokinase: CVT27_02940, CVT27_24250.
myo-Inositol 4-phosphate <=> myo-Inositol. myo-Inositol 4-phosphate + H2O <=> myo-Inositol + Orthophosphate (R01186, EC 3.1.3.25). Catalysed by myo-inositol-1(or 4)-monophosphatase: CVT27_26545, CVT27_27545.
Glycerone <=> Glycerone phosphate. Phosphoenolpyruvate + Glycerone <=> Pyruvate + Glycerone phosphate (R01012, EC 2.7.1.121). Catalysed by phosphoenolpyruvate---glycerone phosphotransferase subunit DhaK: dhaK (CVT27_01500), CVT27_27425; phosphoenolpyruvate---glycerone phosphotransferase subunit DhaL: dhaL (CVT27_01505), dhaL (CVT27_27430); phosphoenolpyruvate---glycerone phosphotransferase subunit DhaM: CVT27_01510.
Agmatine <=> N-Carbamoylputrescine. Agmatine + H2O <=> N-Carbamoylputrescine + Ammonia (R01416, EC 3.5.3.12). Catalysed by agmatine deiminase: CVT27_24965.
N-Carbamoylputrescine <=> Putrescine. N-Carbamoylputrescine + H2O <=> Putrescine + CO2 + Ammonia (R01152, EC 3.5.1.53). Catalysed by N-carbamoylputrescine amidase: CVT27_15510.
4-Aminobutyraldehyde <=> 4-Aminobutanoate. 4-Aminobutyraldehyde + NADP+ + H2O <=> 4-Aminobutanoate + NADPH + H+ (R01986, EC 1.2.1.3). Catalysed by aldehyde dehydrogenase (NAD+): CVT27_03880, CVT27_05155, CVT27_08395, CVT27_09785, CVT27_14080, CVT27_21740.
4-Aminobutyraldehyde <=> 4-Aminobutanoate. 4-Aminobutyraldehyde + NAD+ + H2O <=> 4-Aminobutanoate + NADH + H+ (R02549, EC 1.2.1.3). Catalysed by aldehyde dehydrogenase (NAD+): CVT27_03880, CVT27_05155, CVT27_08395, CVT27_09785, CVT27_14080, CVT27_21740.
Putrescine <=> N-Acetylputrescine. Acetyl-CoA + Putrescine <=> CoA + N-Acetylputrescine (R01154, EC 2.3.1.57). Catalysed by diamine N-acetyltransferase: CVT27_05100, CVT27_07840, CVT27_12605.
L-Noradrenaline <=> 3,4-Dihydroxymandelaldehyde. L-Noradrenaline + H2O + Oxygen <=> 3,4-Dihydroxymandelaldehyde + Ammonia + Hydrogen peroxide (R02532, EC 1.4.3.4). Catalysed by monoamine oxidase: CVT27_09790.
3,4-Dihydroxymandelaldehyde <=> L-Adrenaline. L-Adrenaline + H2O + Oxygen <=> 3,4-Dihydroxymandelaldehyde + Methylamine + Hydrogen peroxide (R02919, EC 1.4.3.4). Catalysed by monoamine oxidase: CVT27_09790.
L-Metanephrine <=> 3-Methoxy-4-hydroxyphenylglycolaldehyde. L-Metanephrine + H2O + Oxygen <=> 3-Methoxy-4-hydroxyphenylglycolaldehyde + Hydrogen peroxide + Methylamine (R04894, EC 1.4.3.4). Catalysed by monoamine oxidase: CVT27_09790.
3,4-Dihydroxymandelaldehyde <=> 3,4-Dihydroxyphenylethyleneglycol. 3,4-Dihydroxyphenylethyleneglycol + NAD+ <=> 3,4-Dihydroxymandelaldehyde + NADH + H+ (R04880, EC 1.1.1.1). Catalysed by S-(hydroxymethyl)glutathione dehydrogenase / alcohol dehydrogenase: CVT27_05150, CVT27_08220; alcohol dehydrogenase, propanol-preferring: CVT27_01525.
L-Normetanephrine <=> 3-Methoxy-4-hydroxyphenylglycolaldehyde. L-Normetanephrine + H2O + Oxygen <=> 3-Methoxy-4-hydroxyphenylglycolaldehyde + Ammonia + Hydrogen peroxide (R04893, EC 1.4.3.4). Catalysed by monoamine oxidase: CVT27_09790.
Creatinine <=> N-Methylhydantoin. Creatinine + H2O <=> N-Methylhydantoin + Ammonia (R02922, EC 3.5.4.21). Catalysed by cytosine/creatinine deaminase: CVT27_20485.
L-Glutamate 5-semialdehyde <=> L-Glutamate. L-Glutamate 5-semialdehyde + NAD+ + H2O <=> L-Glutamate + NADH + H+ (R00245, EC 1.2.1.88). Catalysed by 1-pyrroline-5-carboxylate dehydrogenase: pruA.
sn-Glycerol 3-phosphate <=> Glycerol. sn-Glycerol 3-phosphate + H2O <=> Glycerol + Orthophosphate (R00841, EC 3.1.3.21). Catalysed by glycerol-1-phosphatase: CVT27_05640.
sn-Glycerol 3-phosphate <=> Glycerone phosphate. sn-Glycerol 3-phosphate + NAD+ <=> Glycerone phosphate + NADH + H+ (R00842, EC 1.1.1.94). Catalysed by glycerol-3-phosphate dehydrogenase (NAD(P)+): CVT27_25285.
sn-Glycerol 3-phosphate <=> Glycerone phosphate. sn-Glycerol 3-phosphate + NADP+ <=> Glycerone phosphate + NADPH + H+ (R00844, EC 1.1.1.94). Catalysed by glycerol-3-phosphate dehydrogenase (NAD(P)+): CVT27_25285.
sn-Glycerol 3-phosphate <=> Glycerol. ATP + Glycerol <=> ADP + sn-Glycerol 3-phosphate (R00847, EC 2.7.1.30). Catalysed by glycerol kinase: glpK (CVT27_04895).
sn-Glycerol 3-phosphate <=> Glycerone phosphate. sn-Glycerol 3-phosphate + FAD <=> Glycerone phosphate + FADH2 (R00848, EC 1.1.5.3). Catalysed by glycerol-3-phosphate dehydrogenase: CVT27_04900, CVT27_21145.
Acylglycerone phosphate <=> O-Alkylglycerone phosphate. Acylglycerone phosphate + Long-chain alcohol <=> O-Alkylglycerone phosphate + Long-chain acid anion (R04311, EC 2.5.1.26). Catalysed by alkyldihydroxyacetonephosphate synthase: CVT27_00205.
1,2-Diacyl-sn-glycerol <=> Phosphatidate. ATP + 1,2-Diacyl-sn-glycerol <=> ADP + Phosphatidate (R02240, EC 2.7.1.107). Catalysed by diacylglycerol kinase (ATP): CVT27_04745.
1,2-Diacyl-sn-glycerol <=> 3-D-Glucosyl-1,2-diacylglycerol. UDP-glucose + 1,2-Diacyl-sn-glycerol <=> UDP + 3-D-Glucosyl-1,2-diacylglycerol (R02689, EC 2.4.1.336). Catalysed by 1,2-diacylglycerol 3-beta-glucosyltransferase: CVT27_10880.
N-Acetyl-D-glucosamine 6-phosphate <=> D-Glucosamine 6-phosphate. N-Acetyl-D-glucosamine 6-phosphate + H2O <=> D-Glucosamine 6-phosphate + Acetate (R02059, EC 3.5.1.25). Catalysed by N-acetylglucosamine-6-phosphate deacetylase: nagA (CVT27_18700).
N-Acetyl-D-glucosamine 6-phosphate <=> N-Acetylmuramic acid 6-phosphate. (R)-Lactate + N-Acetyl-D-glucosamine 6-phosphate <=> N-Acetylmuramic acid 6-phosphate + H2O (R08555, EC 4.2.1.126). Catalysed by N-acetylmuramic acid 6-phosphate etherase: murQ (CVT27_18895).
cis-4-Hydroxy-D-proline <=> 1-Pyrroline-4-hydroxy-2-carboxylate. cis-4-Hydroxy-D-proline + Oxygen <=> 1-Pyrroline-4-hydroxy-2-carboxylate + Hydrogen peroxide (R04221, EC 1.4.3.3). Catalysed by D-amino-acid oxidase: CVT27_29905.
1-Aminocyclopropane-1-carboxylate <=> 2-Oxobutanoate. 1-Aminocyclopropane-1-carboxylate + H2O <=> 2-Oxobutanoate + Ammonia (R00997, EC 3.5.99.7). Catalysed by 1-aminocyclopropane-1-carboxylate deaminase: CVT27_23430.
Globotriaosylceramide <=> Globoside. H2O + Globoside <=> N-Acetyl-D-galactosamine + Globotriaosylceramide (R05963, EC 3.2.1.52). Catalysed by hexosaminidase: CVT27_11275, CVT27_21475, CVT27_28175.
GM3 <=> GM2. GM2 + H2O <=> GM3 + N-Acetyl-D-galactosamine (R06004, EC 3.2.1.52). Catalysed by hexosaminidase: CVT27_11275, CVT27_21475, CVT27_28175.
CDP-diacylglycerol <=> Phosphatidylglycerophosphate. CDP-diacylglycerol + sn-Glycerol 3-phosphate <=> CMP + Phosphatidylglycerophosphate (R01801, EC 2.7.8.5). Catalysed by CDP-diacylglycerol---glycerol-3-phosphate 3-phosphatidyltransferase: CVT27_04185, pgsA (CVT27_26015).
CDP-diacylglycerol + Phosphatidylglycerol <=> Cardiolipin. Phosphatidylglycerol + CDP-diacylglycerol <=> Cardiolipin + CMP (R02030, EC 2.7.8.41). Catalysed by cardiolipin synthase (CMP-forming): CVT27_03550.
Cardiolipin <=> Phosphatidylglycerol. 2 Phosphatidylglycerol <=> Cardiolipin + Glycerol (R07390, EC 2.7.8.-). Catalysed by cardiolipin synthase A/B: CVT27_13540.
D-Glucose 6-phosphate <=> D-Glucose. ATP + D-Glucose <=> ADP + D-Glucose 6-phosphate (R00299, EC 2.7.1.2). Catalysed by glucokinase: CVT27_02100, CVT27_07325, CVT27_18705, CVT27_28525.
D-Glucose 6-phosphate <=> D-Fructose 6-phosphate (R00771, EC 5.3.1.9). Catalysed by glucose-6-phosphate isomerase: CVT27_06300.
D-Glucose 6-phosphate <=> 1D-myo-Inositol 3-phosphate (R07324, EC 5.5.1.4). Catalysed by myo-inositol-1-phosphate synthase: CVT27_16420, CVT27_29325.
D-Ornithine <=> 5-Amino-2-oxopentanoic acid. D-Ornithine + H2O + Oxygen <=> 5-Amino-2-oxopentanoic acid + Ammonia + Hydrogen peroxide (R02457, EC 1.4.3.3). Catalysed by D-amino-acid oxidase: CVT27_29905.
D-Ornithine <=> D-Arginine. D-Arginine + H2O <=> D-Ornithine + Urea (R02458, EC 3.5.3.10). Catalysed by guanidinobutyrase / D-arginase: speB (CVT27_10355).
Lactosylceramide sulfate <=> Gangliotriaosylceramide-II3 sulfate. Gangliotriaosylceramide-II3 sulfate + H2O <=> Lactosylceramide sulfate + N-Acetyl-D-galactosamine (R12963, EC 3.2.1.52). Catalysed by hexosaminidase: CVT27_11275, CVT27_21475, CVT27_28175.
Glutathione <=> Cys-Gly. Glutathione + H2O <=> Cys-Gly + L-Glutamate (R00494, EC 3.4.19.13). Catalysed by gamma-glutamyltranspeptidase / glutathione hydrolase: ggt (CVT27_28630).
Cys-Gly <=> Glycine + L-Cysteine. Cys-Gly + H2O <=> L-Cysteine + Glycine (R00899, EC 3.4.11.1, 3.4.11.2). Catalysed by leucyl aminopeptidase: CVT27_07565; aminopeptidase N: pepN (CVT27_06655), pepN (CVT27_09805), pepN (CVT27_09825).
Glutathione <=> (5-L-Glutamyl)-L-amino acid. Glutathione + L-Amino acid <=> Cys-Gly + (5-L-Glutamyl)-L-amino acid (R01262, EC 2.3.2.2). Catalysed by gamma-glutamyltranspeptidase / glutathione hydrolase: ggt.
R-S-Glutathione <=> R-S-Cysteinylglycine. R-S-Glutathione + H2O <=> R-S-Cysteinylglycine + L-Glutamate (R03916, EC 2.3.2.2). Catalysed by gamma-glutamyltranspeptidase / glutathione hydrolase: ggt.
R-S-Cysteinylglycine <=> S-Substituted L-cysteine. R-S-Cysteinylglycine + H2O <=> S-Substituted L-cysteine + Glycine (R04951, EC 3.4.11.1, 3.4.11.2). Catalysed by leucyl aminopeptidase: CVT27_07565; aminopeptidase N: pepN.
Glutathione disulfide <=> Glutathione. Hydrogen peroxide + 2 Glutathione <=> Glutathione disulfide + 2 H2O (R00274, EC 1.11.1.9). Catalysed by glutathione peroxidase: CVT27_02910.
L-Fuculose 1-phosphate <=> Glycerone phosphate. L-Fuculose 1-phosphate <=> Glycerone phosphate + (S)-Lactaldehyde (R02262, EC 4.1.2.17). Catalysed by L-fuculose-phosphate aldolase: CVT27_05955.
Nitroalkane <=> Nitrite. Ethylnitronate + Oxygen + Reduced FMN <=> Acetaldehyde + Nitrite + FMN + H2O (R00025, EC 1.13.12.16). Catalysed by nitronate monooxygenase: CVT27_09325, CVT27_13195.
Peptide <=> L-Proline. Peptide + H2O <=> L-Proline + Peptide (R00135, EC 3.4.11.5). Catalysed by proline iminopeptidase: pip (CVT27_19145).
4-Hydroxy-2-oxoglutarate <=> Glyoxylate. 4-Hydroxy-2-oxoglutarate <=> Pyruvate + Glyoxylate (R00470, EC 4.1.3.42). Catalysed by 2-dehydro-3-deoxyphosphogluconate aldolase / (4S)-4-hydroxy-2-oxoglutarate aldolase: CVT27_08180.
L-Asparagine <=> L-Aspartate. ATP + L-Aspartate + L-Glutamine + H2O <=> AMP + Diphosphate + L-Asparagine + L-Glutamate (R00578, EC 6.3.5.4). Catalysed by asparagine synthase (glutamine-hydrolysing): asnB (CVT27_00040), asnB (CVT27_15360), CVT27_18760.
ITP <=> IMP. ITP + H2O <=> IMP + Diphosphate (R00720, EC 3.6.1.66). Catalysed by XTP/dITP diphosphohydrolase: rdgB.
ITP <=> IDP. ATP + IDP <=> ADP + ITP (R00722, EC 2.7.4.6). Catalysed by nucleoside-diphosphate kinase: CVT27_09620.
Ethanol <=> Acetaldehyde. Ethanol + NADP+ <=> Acetaldehyde + NADPH + H+ (R00746, EC 1.1.1.2). Catalysed by alcohol dehydrogenase (NADP+): CVT27_00225.
Ethanol <=> Acetaldehyde. Ethanol + NAD+ <=> Acetaldehyde + NADH + H+ (R00754, EC 1.1.1.1). Catalysed by S-(hydroxymethyl)glutathione dehydrogenase / alcohol dehydrogenase: CVT27_05150, CVT27_08220; alcohol dehydrogenase, propanol-preferring: CVT27_01525.
Dolichyl phosphate D-mannose <=> GDP-mannose + Dolichyl phosphate. GDP-mannose + Dolichyl phosphate <=> GDP + Dolichyl phosphate D-mannose (R01009, EC 2.4.1.83). Catalysed by dolichol-phosphate mannosyltransferase: CVT27_03735.
D-Ribose <=> D-Ribose 5-phosphate. ATP + D-Ribose <=> ADP + D-Ribose 5-phosphate (R01051, EC 2.7.1.15). Catalysed by ribokinase: rbsK (CVT27_06820), CVT27_29400.
